Cardiolipin Biosynthesis CL(i-14:0/i-13:0/a-21:0/i-22:0) (SMP0062057, PW063009)

Organism: Homo sapiens
Category: Disease

Description:
Cardiolipin (CL) is an important component of the inner mitochondrial membrane where it constitutes about 20% of the total lipid composition. It is essential for the optimal function of numerous enzymes that are involved in mitochondrial energy metabolism. (Wikipedia) Cardiolipin biosynthesis occurs mainly in the mitochondria, but there also exists an alternative synthesis route for CDP-diacylglycerol that takes place in the endoplasmic reticulum. This second route may supplement this pathway. All membrane-localized enzymes are coloured dark green in the image. First, dihydroxyacetone phosphate (or glycerone phosphate) from glycolysis is used by the cytosolic enzyme glycerol-3-phosphate dehydrogenase [NAD(+)] to synthesize sn-glycerol 3-phosphate. Second, the mitochondrial outer membrane enzyme glycerol-3-phosphate acyltransferase esterifies an acyl-group to the sn-1 position of sn-glycerol 3-phosphate to form 1-acyl-sn-glycerol 3-phosphate (lysophosphatidic acid or LPA). Third, the enzyme 1-acyl-sn-glycerol-3-phosphate acyltransferase converts LPA into phosphatidic acid (PA or 1,2-diacyl-sn-glycerol 3-phosphate) by esterifying an acyl-group to the sn-2 position of the glycerol backbone. PA is then transferred to the inner mitochondrial membrane to continue cardiolipin synthesis. Fourth, magnesium-dependent phosphatidate cytidylyltransferase catalyzes the conversion of PA into CDP-diacylglycerol. Fifth, CDP-diacylglycerol--glycerol-3-phosphate 3-phosphatidyltransferase synthesizes phosphatidylglycerophosphate (PGP). Sixth, phosphatidylglycerophosphatase and protein-tyrosine phosphatase dephosphorylates PGP to form phosphatidylglycerol (PG). Last, cardiolipin synthase catalyzes the synthesis of cardiolipin by transferring a phosphatidyl group from a second CDP-diacylglycerol to PG. It requires a divalent metal cation cofactor. Newly synthesized cardiolipins undergo remodeling, a process carried out by the enzyme tafazzin. A mutated tafazzin gene disrupts this post-synthetic remodeling and causes Barth syndrome (BTHS), an X-linked human disease (PMID: 16973164). BTHS patients seem to lack acyl specificity and consequently, many potential cardiolipin species can exist (PMID: 16226238).

Proteins:
Phosphatidate cytidylyltransferase 2 (CDS2, O95674); Cardiolipin synthase (CRLS1, Q9UJA2); CDP-diacylglycerol--glycerol-3-phosphate 3-phosphatidyltransferase, mitochondrial (PGS1, Q32NB8); Glycerol-3-phosphate acyltransferase 1, mitochondrial (GPAM, Q9HCL2); Glycerol-3-phosphate dehydrogenase [NAD(+)], cytoplasmic (GPD1, P21695); Phosphatidylglycerophosphatase and protein-tyrosine phosphatase 1 (PTPMT1, Q8WUK0); 1-acyl-sn-glycerol-3-phosphate acyltransferase epsilon (AGPAT5, Q9NUQ2)

Metabolites:
CDP-DG(a-21:0/i-22:0); CDP-DG(i-14:0/i-13:0); CL(i-14:0/i-13:0/a-21:0/i-22:0); Coenzyme A; Cytidine monophosphate; Cytidine triphosphate; Dihydroxyacetone phosphate; Glycerol 3-phosphate; Hydrogen Ion; Isotetradecanoyl-CoA; Isotridecanoyl-CoA; LPA(i-14:0/0:0); NAD; NADH; PA(i-14:0/i-13:0); PG(i-14:0/i-13:0); PGP(i-14:0/i-13:0); Phosphate; Pyrophosphate; Water

Reactions:
1. NADH + Dihydroxyacetone phosphate + Hydrogen Ion => NAD + Glycerol 3-phosphate; catalyst: Glycerol-3-phosphate dehydrogenase [NAD(+)], cytoplasmic (GPD1)
2. Isotetradecanoyl-CoA + Glycerol 3-phosphate => Coenzyme A + LPA(i-14:0/0:0); catalyst: Glycerol-3-phosphate acyltransferase 1, mitochondrial (GPAM)
3. LPA(i-14:0/0:0) + Isotridecanoyl-CoA => PA(i-14:0/i-13:0) + Coenzyme A; catalyst: 1-acyl-sn-glycerol-3-phosphate acyltransferase epsilon (AGPAT5)
4. PA(i-14:0/i-13:0) + Cytidine triphosphate => CDP-DG(i-14:0/i-13:0) + Pyrophosphate; catalyst: Phosphatidate cytidylyltransferase 2 (CDS2); EC 2.7.7.41
5. CDP-DG(i-14:0/i-13:0) + Glycerol 3-phosphate => Cytidine monophosphate + PGP(i-14:0/i-13:0); catalyst: CDP-diacylglycerol--glycerol-3-phosphate 3-phosphatidyltransferase, mitochondrial (PGS1); EC 2.7.8.5
6. Water + PGP(i-14:0/i-13:0) => PG(i-14:0/i-13:0) + Phosphate; catalyst: Phosphatidylglycerophosphatase and protein-tyrosine phosphatase 1 (PTPMT1)
7. CDP-DG(a-21:0/i-22:0) + PG(i-14:0/i-13:0) => Cytidine monophosphate + CL(i-14:0/i-13:0/a-21:0/i-22:0); catalyst: Cardiolipin synthase (CRLS1)

Linked pathways:
Glycolysis via Dihydroxyacetone phosphate

References:
PMID 16678169, PMID 21173190, PMID 22409430, PMID 18238778, PMID 16460752, PMID 24549054, PMID 7772607, PMID 14702039, PMID 17974005